Path2Models BMID000000141101: Amino sugar and nucleotide sugar metabolism
Organism: Streptococcus pyogenes serotype M6 (strain ATCC BAA-946 / MGAS10394)
29 reactions and 47 genes.
The model assigns no subsystems; reactions are grouped by the KEGG pathway of their KEGG reaction, so a group may be only a fragment of its pathway. Arrows are two-way because the pipeline did not curate directions.

- H2O + N-acetyl-D-glucosamine 6-phosphate <-> acetate + 2-ammonio-2-deoxy-D-glucopyranose 6-phosphate(1-) in the intracellular. N-Acetyl-D-glucosamine-6-phosphate amidohydrolase (EC 3.5.1.25), encoded by M6_Spy1436 or MetaCyc_GHNO_1508_MONOMER. KEGG R02059.
- L-glutamine zwitterion + beta-D-fructofuranose 6-phosphate(2-) <-> 2-ammonio-2-deoxy-D-glucopyranose 6-phosphate(1-) + L-glutamate in the intracellular. L-glutamine:D-fructose-6-phosphate isomerase (deaminating) (EC 2.6.1.16), encoded by M6_Spy0972 or M6_Spy1114 or MetaCyc_GHNO_1032_MONOMER. KEGG R00768.
- H2O + 2-ammonio-2-deoxy-D-glucopyranose 6-phosphate(1-) <-> NH4(+) + beta-D-fructofuranose 6-phosphate(2-) in the intracellular. D-glucosamine-6-phosphate aminohydrolase (ketol isomerizing) (EC 3.5.99.6), encoded by M6_Spy1114 or M6_Spy0972 or MetaCyc_GHNO_1174_MONOMER. KEGG R00765.
- beta-D-fructofuranose 6-phosphate(2-) <-> alpha-D-glucose 6-phosphate(2-) in the intracellular. alpha-D-Glucose 6-phosphate ketol-isomerase (EC 5.3.1.9), encoded by M6_Spy0219 or MetaCyc_GHNO_269_MONOMER. KEGG R02740.
- 2 H(+) + alpha-D-glucose 6-phosphate(2-) + Protein histidine <-> D-glucopyranose + Protein N(pi)-phospho-L-histidine in the intracellular. Protein-N(pai)-phosphohistidine:sugar N(pai)-phosphotransferase (EC 2.7.1.69), encoded by M6_Spy1698. KEGG R02738.
- 2 H(+) + D-mannopyranose 6-phosphate(2-) + Protein histidine <-> D-mannopyranose + Protein N(pi)-phospho-L-histidine in the intracellular. Protein-N(pai)-phosphohistidine:sugar N(pai)-phosphotransferase (EC 2.7.1.69), encoded by M6_Spy0800 or M6_Spy0801 or M6_Spy0802 or M6_Spy0803 or M6_Spy1473 or M6_Spy1474 or M6_Spy1475. KEGG R02630.
- 2 H(+) + N-acetyl-beta-muramate 6-phosphate + Protein histidine <-> N-acetylmuramate + Protein N(pi)-phospho-L-histidine in the intracellular. Protein-N(pai)-phosphohistidine:sugar N(pai)-phosphotransferase (EC 2.7.1.69), encoded by M6_Spy1698. KEGG R08559.
- H(+) + D-mannopyranose 6-phosphate(2-) + ADP <-> D-mannopyranose + ATP in the intracellular. ATP:D-mannose 6-phosphotransferase (EC 2.7.1.1, 2.7.1.7), encoded by M6_Spy0800 or M6_Spy0801 or M6_Spy0802 or M6_Spy0803 or M6_Spy1473 or M6_Spy1474 or M6_Spy1475. KEGG R01326.
- alpha-D-glucose 6-phosphate(2-) <-> alpha-D-glucose 1-phosphate(2-) in the intracellular. alpha-D-Glucose 1-phosphate 1,6-phosphomutase (EC 5.4.2.10, 5.4.2.2, 5.4.2.5, 5.4.2.6, 5.4.2.8), encoded by M6_Spy0927 or MetaCyc_GHNO_987_MONOMER or MetaCyc_GHNO_1315_MONOMER. KEGG R00959.
- H(+) + diphosphate(3-) + UDP-D-glucose(2-) <-> H(+) + UTP (3-) + alpha-D-glucose 1-phosphate(2-) in the intracellular. UTP:alpha-D-glucose-1-phosphate uridylyltransferase (EC 2.7.7.9), encoded by M6_Spy0224 or M6_Spy1871 or MetaCyc_GHNO_274_MONOMER or MetaCyc_GHNO_1953_MONOMER. KEGG R00289.
- alpha-D-galactose 1-phosphate(2-) + UDP-D-glucose(2-) <-> alpha-D-glucose 1-phosphate(2-) + UDP-alpha-D-galactose in the intracellular. UDP-glucose:alpha-D-galactose-1-phosphate uridylyltransferase (EC 2.7.7.12), no gene assigned. KEGG R00955.
- UDP-D-glucose(2-) <-> UDP-alpha-D-galactose in the intracellular. UDP-glucose 4-epimerase (EC 5.1.3.2), encoded by MetaCyc_GHNO_822_MONOMER. KEGG R00291.
- H(+) + diphosphate(3-) + UDP-N-acetyl-alpha-D-glucosamine(2-) <-> H(+) + UTP (3-) + N-acetyl-alpha-D-glucosamine 1-phosphate(2-) in the intracellular. UTP:N-acetyl-alpha-D-glucosamine-1-phosphate uridylyltransferase (EC 2.7.7.23), encoded by M6_Spy0386 or MetaCyc_GHNO_442_MONOMER. KEGG R00416.
- H(+) + CoA + N-acetyl-alpha-D-glucosamine 1-phosphate(2-) <-> acetyl-CoA(4-) + alpha-D-glucosamine 1-phosphate(1-) in the intracellular. Acetyl-CoA:D-glucosamine-1-phosphate N-acetyltransferase (EC 2.3.1.157), encoded by M6_Spy0386 or MetaCyc_GHNO_442_MONOMER. KEGG R05332.
- H(+) + CoA + N-acetyl-D-glucosamine 6-phosphate <-> acetyl-CoA(4-) + 2-ammonio-2-deoxy-D-glucopyranose 6-phosphate(1-) in the intracellular. acetyl-CoA:D-glucosamine-6-phosphate N-acetyltransferase (EC 2.3.1.4), encoded by M6_Spy1436. KEGG R02058.
- alpha-D-glucosamine 1-phosphate(1-) <-> 2-ammonio-2-deoxy-D-glucopyranose 6-phosphate(1-) in the intracellular. D-Glucosamine 1-phosphate 1,6-phosphomutase (EC 5.4.2.10, 5.4.2.2), encoded by M6_Spy0788 or MetaCyc_GHNO_848_MONOMER. KEGG R02060.
- H(+) + alpha-D-glucose 6-phosphate(2-) + ADP <-> ATP + alpha-D-glucose in the intracellular. ATP:alpha-D-glucose 6-phosphotransferase (EC 2.7.1.1, 2.7.1.2), encoded by M6_Spy1278 or M6_Spy1329. KEGG R01786.
- an oligophosphate + alpha-D-glucose <-> an oligophosphate + alpha-D-glucose 6-phosphate(2-) in the intracellular. Polyphosphate:D-glucose 6-phosphotransferase (EC 2.7.1.63), encoded by M6_Spy1278 or M6_Spy1329. KEGG R02189.
- H(+) + ADP + beta-D-fructofuranose 6-phosphate(2-) <-> beta-D-fructofuranose + ATP in the intracellular. ATP:D-fructose 6-phosphotransferase (EC 2.7.1.1, 2.7.1.4), encoded by M6_Spy1529. KEGG R00760, R00867.
- beta-D-fructofuranose 6-phosphate(2-) <-> D-mannopyranose 6-phosphate(2-) in the intracellular. D-mannose-6-phosphate aldose-ketose-isomerase (EC 5.3.1.8), encoded by M6_Spy1528 or MetaCyc_GHNO_1601_MONOMER. KEGG R00772, R01819.
- alpha-D-mannose 1-phosphate(2-) <-> D-mannopyranose 6-phosphate(2-) in the intracellular. D-mannose 6-phosphate 1,6-phosphomutase (EC 5.4.2.8), encoded by MetaCyc_GHNO_987_MONOMER. KEGG R01818.
- UDP-N-acetyl-alpha-D-glucosamine(2-) + phosphoenolpyruvate <-> UDP-N-acetyl-3-O-(1-carboxylatovinyl)-alpha-D-glucosamine + phosphate in the intracellular. Phosphoenolpyruvate:UDP-N-acetyl-D-glucosamine 1-carboxyvinyl-transferase (EC 2.5.1.7), encoded by M6_Spy0601 or M6_Spy1081 or MetaCyc_GHNO_658_MONOMER or MetaCyc_GHNO_1141_MONOMER. KEGG R00660.
- H(+) + NADH(2-) + UDP-N-acetyl-3-O-(1-carboxylatovinyl)-alpha-D-glucosamine <-> UDP-N-acetyl-alpha-D-muramate + NAD(+) in the intracellular. UDP-N-acetylmuramate:NADP+ oxidoreductase (EC 1.1.1.158), encoded by M6_Spy0823. KEGG R03191.
- H2O + UDP-D-glucose(2-) + 2 NAD(+) <-> 3 H(+) + 2 NADH(2-) + UDP-alpha-D-glucuronate(3-) in the intracellular. UDP-glucose:NAD+ 6-oxidoreductase (EC 1.1.1.22), encoded by M6_Spy0483 or M6_Spy1870 or MetaCyc_GHNO_539_MONOMER or MetaCyc_GHNO_1952_MONOMER. KEGG R00286.
- H(+) + UDP-N-acetyl-3-O-(1-carboxylatovinyl)-alpha-D-glucosamine + NADPH <-> NADP(+) + UDP-N-acetyl-alpha-D-muramate in the intracellular. UDP-N-acetylmuramate:NADP+ oxidoreductase (EC 1.1.1.158), encoded by M6_Spy0823 or MetaCyc_GHNO_883_MONOMER. KEGG R03192.
- N-acetyl-D-glucosamine 6-phosphate <-> N-acetyl-D-mannosamine-6-phosphate in the intracellular. N-Acetyl-D-glucosamine 6-phosphate 2-epimerase (EC 5.1.3.9), encoded by M6_Spy0243 or MetaCyc_GHNO_293_MONOMER. KEGG R02087.
- H(+) + N-acetyl-D-mannosamine-6-phosphate + ADP <-> ATP + N-acetyl-alpha-D-mannosamine in the intracellular. ATP:N-acyl-D-mannosamine 6-phosphotransferase (EC 2.7.1.59, 2.7.1.60), encoded by MetaCyc_GHNO_300_MONOMER. KEGG R02705.
- pyruvate + N-acetyl-alpha-D-mannosamine <-> N-acetylneuraminate in the intracellular. D-Mannitol:NAD+ 2-oxidoreductase (EC 4.1.3.3), encoded by M6_Spy0249. KEGG R01811.
- H(+) + GTP + alpha-D-mannose 1-phosphate(2-) <-> diphosphate(3-) + GDP-alpha-D-mannose in the intracellular. GTP:alpha-D-mannose-1-phosphate guanylyltransferase (EC 2.7.7.13), encoded by MetaCyc_GHNO_442_MONOMER. KEGG R00885.